One subsystem of blankName (saracardoso/Metabolic_Models), a genome-scale metabolic model of Homo sapiens: 30 reactions and 6 genes.

- acetyl-[ACP] + H+ + malonyl-[ACP] => [ACP] + acetoacetyl-[ACP] + CO2 in the cytosol. MAR02152 (EC 2.3.1.85, 2.3.1.179), encoded by OXSM or FASN. PMID 11750882, 4452359, 6137188, 7567999, 7834997, 8962082. Closed in the default model.
- acetoacetyl-[ACP] + H+ + NADPH => (R)-3-hydroxybutanoyl-[ACP] + NADP+ in the cytosol. MAR02153 (EC 2.3.1.85, 2.3.1.86, 1.1.1.100), encoded by FASN. PMID 11750882, 4452359, 6137188, 7567999, 7834997, 8962082. Closed in the default model.
- (R)-3-hydroxybutanoyl-[ACP] => but-2-enoyl-[ACP] + H2O in the cytosol. MAR02154 (EC 2.3.1.85, 4.2.1.59), encoded by FASN. PMID 6137188, 8962082. Closed in the default model.
- but-2-enoyl-[ACP] + H+ + NADPH => butyryl-[ACP] + NADP+ in the cytosol. MAR02155 (EC 2.1.3.85, 1.3.1.39), encoded by PECR or MECR or FASN. Closed in the default model.
- butyryl-[ACP] + H+ + malonyl-[ACP] => [ACP] + 3-oxohexanoyl-[ACP] + CO2 in the cytosol. MAR02156 (EC 2.3.1.85, 2.3.1.41, 2.3.1.179), encoded by OXSM or FASN. PMID 11750882, 4452359, 6137188, 7567999, 7834997, 8962082. Closed in the default model.
- 3-oxohexanoyl-[ACP] + H+ + NADPH => D-3-hydroxyhexanoyl-[ACP] + NADP+ in the cytosol. MAR02157 (EC 2.3.1.85, 2.3.1.86, 1.1.1.100), encoded by FASN. PMID 11750882, 4452359, 6137188, 7567999, 7834997, 8962082. Closed in the default model.
- D-3-hydroxyhexanoyl-[ACP] => (2E)-hexenoyl-[ACP] + H2O in the cytosol. MAR02158 (EC 2.3.1.85, 4.2.1.59), encoded by FASN. PMID 7567999. Closed in the default model.
- (2E)-hexenoyl-[ACP] + H+ + NADPH => hexanoyl-[ACP] + NADP+ in the cytosol. MAR02159 (EC 2.3.1.85, 1.3.1.39), encoded by FASN. PMID 7567999. Closed in the default model.
- H+ + hexanoyl-[ACP] + malonyl-[ACP] => [ACP] + 3-oxooctanoyl-[ACP] + CO2 in the cytosol. MAR02160 (EC 2.3.1.85, 2.3.1.41, 2.3.1.179), encoded by OXSM or FASN. PMID 11750882, 4452359, 6137188, 7567999, 7834997, 8962082. Closed in the default model.
- 3-oxooctanoyl-[ACP] + H+ + NADPH => (R)-3-hydroxyoctanoyl-[ACP] + NADP+ in the cytosol. MAR02161 (EC 2.3.1.85, 2.3.1.86, 1.1.1.100), encoded by FASN. PMID 11750882, 4452359, 6137188, 7567999, 7834997, 8962082. Closed in the default model.
- (R)-3-hydroxyoctanoyl-[ACP] => (2E)-octenoyl-[ACP] + H2O in the cytosol. MAR02162 (EC 2.3.1.85, 4.2.1.59), encoded by FASN. PMID 7567999. Closed in the default model.
- (2E)-octenoyl-[ACP] + H+ + NADPH => NADP+ + octanoyl-[ACP] in the cytosol. MAR02163 (EC 2.3.1.85, 1.3.1.39), encoded by FASN. PMID 7567999. Closed in the default model.
- H+ + malonyl-[ACP] + octanoyl-[ACP] => [ACP] + 3-oxodecanoyl-[ACP] + CO2 in the cytosol. MAR02164 (EC 2.3.1.85, 2.3.1.41, 2.3.1.179), encoded by OXSM or FASN. PMID 11750882, 4452359, 6137188, 7567999, 7834997, 8962082. Closed in the default model.
- 3-oxodecanoyl-[ACP] + H+ + NADPH => (R)-3-hydroxydecanoyl-[ACP] + NADP+ in the cytosol. MAR02165 (EC 2.3.1.85, 2.3.1.86, 1.1.1.100), encoded by FASN. PMID 11750882, 4452359, 6137188, 7567999, 7834997, 8962082. Closed in the default model.
- (R)-3-hydroxydecanoyl-[ACP] => (2E)-decenoyl-[ACP] + H2O in the cytosol. MAR02166 (EC 2.3.1.85, 4.2.1.59), encoded by FASN. PMID 7567999. Closed in the default model.
- (2E)-decenoyl-[ACP] + H+ + NADPH => decanoyl-[ACP] + NADP+ in the cytosol. MAR02167 (EC 2.3.1.85, 1.3.1.39), encoded by FASN. PMID 7567999. Closed in the default model.
- decanoyl-[ACP] + H+ + malonyl-[ACP] => [ACP] + 3-oxododecanoyl-[ACP] + CO2 in the cytosol. MAR02168 (EC 2.3.1.85, 2.3.1.41, 2.3.1.179), encoded by OXSM or FASN. PMID 11750882, 4452359, 6137188, 7567999, 7834997, 8962082. Closed in the default model.
- 3-oxododecanoyl-[ACP] + H+ + NADPH => D-3-hydroxydodecanoyl-[ACP] + NADP+ in the cytosol. MAR02169 (EC 2.3.1.85, 2.3.1.86, 1.1.1.100), encoded by FASN. PMID 11750882, 4452359, 6137188, 7567999, 7834997, 8962082. Closed in the default model.
- D-3-hydroxydodecanoyl-[ACP] => (2E)-dodecenoyl-[ACP] + H2O in the cytosol. MAR02170 (EC 2.3.1.85, 4.2.1.59), encoded by FASN. PMID 7567999. Closed in the default model.
- (2E)-dodecenoyl-[ACP] + H+ + NADPH => dodecanoyl-[ACP] + NADP+ in the cytosol. MAR02171 (EC 2.3.1.85, 1.3.1.39), encoded by FASN. PMID 7567999. Closed in the default model.
- dodecanoyl-[ACP] + H+ + malonyl-[ACP] => [ACP] + 3-oxotetradecanoyl-[ACP] + CO2 in the cytosol. MAR02173 (EC 2.3.1.85, 2.3.1.41, 2.3.1.179), encoded by OXSM or FASN. PMID 11750882, 4452359, 6137188, 7567999, 7834997, 8962082. Closed in the default model.
- 3-oxotetradecanoyl-[ACP] + H+ + NADPH => HMA + NADP+ in the cytosol. MAR02174 (EC 2.3.1.85, 2.3.1.86, 1.1.1.100), encoded by FASN. PMID 11750882, 4452359, 6137188, 7567999, 7834997, 8962082. Closed in the default model.
- HMA => (2E)-tetradecenoyl-[ACP] + H2O in the cytosol. MAR02175 (EC 2.3.1.85, 4.2.1.59), encoded by FASN. PMID 7567999. Closed in the default model.
- (2E)-tetradecenoyl-[ACP] + H+ + NADPH => NADP+ + tetradecanoyl-[ACP] in the cytosol. MAR02176 (EC 2.3.1.85, 1.3.1.39), encoded by FASN. PMID 7567999. Closed in the default model.
- H+ + malonyl-[ACP] + tetradecanoyl-[ACP] => [ACP] + 3-oxohexadecanoyl-[ACP] + CO2 in the cytosol. MAR02178 (EC 2.3.1.85, 2.3.1.41, 2.3.1.179), encoded by OXSM or FASN. PMID 11750882, 4452359, 6137188, 7567999, 7834997, 8962082. Closed in the default model.
- 3-oxohexadecanoyl-[ACP] + H+ + NADPH => (R)-3-hydroxypalmitoyl-[ACP] + NADP+ in the cytosol. MAR02179 (EC 2.3.1.85, 2.3.1.86, 1.1.1.100), encoded by FASN. PMID 11750882, 4452359, 6137188, 7567999, 7834997, 8962082. Closed in the default model.
- (R)-3-hydroxypalmitoyl-[ACP] => (2E)-hexadecenoyl-[ACP] + H2O in the cytosol. MAR02180 (EC 2.3.1.85, 4.2.1.59), encoded by FASN. PMID 7567999. Closed in the default model.
- (2E)-hexadecenoyl-[ACP] + H+ + NADPH => hexadecanoyl-[ACP] + NADP+ in the cytosol. MAR02181 (EC 2.3.1.85, 1.3.1.39), encoded by FASN. PMID 7567999. Closed in the default model.
- acetyl-CoA + ATP + HCO3- => ADP + H+ + malonyl-CoA + Pi in the cytosol. MAR04156 (EC 6.4.1.2), encoded by ACACB or ACACA. PMID 7732023, 16854592, 18455495, 10677481, 16721829, 17126822, 235695, 24055, 6116153, 6116159, 6116163, 6138355, 7732023, 9099716.
- acetyl-CoA + ATP + HCO3- => ADP + H+ + malonyl-CoA + Pi in the mitochondria. MAR04295 (EC 6.4.1.2), encoded by ACACB. PMID 10677481, 16721829, 17126822, 235695, 24055, 6116153, 6116159, 6116163, 6138355, 7732023, 9099716. Closed in the default model.

Subsystem: Fatty acid biosynthesis (even-chain)